A KEGG organism pathway
Organism: Tumebacillus avium (Prokaryotes > Bacteria > Bacilli > Tumebacillus)
Derived from the reference map by orthology, which does not show that the pathway is active here.

[Reaction sequence 1]
Step 1: D-Fructose 6-phosphate => D-Glucosamine 6-phosphate. L-Glutamine + D-Fructose 6-phosphate <=> L-Glutamate + D-Glucosamine 6-phosphate (R00768, EC 2.6.1.16). Catalysed by glutamine---fructose-6-phosphate transaminase (isomerizing): CBW65_04435.
Step 2: D-Glucosamine 6-phosphate => alpha-D-Glucosamine 1-phosphate. alpha-D-Glucosamine 1-phosphate <=> D-Glucosamine 6-phosphate (R02060, EC 5.4.2.10). Catalysed by phosphoglucosamine mutase: CBW65_04440.
Step 3: alpha-D-Glucosamine 1-phosphate => N-Acetyl-alpha-D-glucosamine 1-phosphate. Acetyl-CoA + alpha-D-Glucosamine 1-phosphate <=> CoA + N-Acetyl-alpha-D-glucosamine 1-phosphate (R05332, EC 2.3.1.157). Catalysed by bifunctional UDP-N-acetylglucosamine pyrophosphorylase / glucosamine-1-phosphate N-acetyltransferase: CBW65_07700.
Step 4: N-Acetyl-alpha-D-glucosamine 1-phosphate => UDP-N-acetyl-alpha-D-glucosamine. UTP + N-Acetyl-alpha-D-glucosamine 1-phosphate <=> Diphosphate + UDP-N-acetyl-alpha-D-glucosamine (R00416, EC 2.7.7.23). Catalysed by bifunctional UDP-N-acetylglucosamine pyrophosphorylase / glucosamine-1-phosphate N-acetyltransferase: CBW65_07700.
Step 5: UDP-N-acetyl-alpha-D-glucosamine => UDP-N-acetyl-3-(1-carboxyvinyl)-D-glucosamine. Phosphoenolpyruvate + UDP-N-acetyl-alpha-D-glucosamine <=> UDP-N-acetyl-3-(1-carboxyvinyl)-D-glucosamine + Orthophosphate (R00660, EC 2.5.1.7). Catalysed by UDP-N-acetylglucosamine 1-carboxyvinyltransferase: CBW65_03130, CBW65_05075, CBW65_15700.
Step 6: UDP-N-acetyl-3-(1-carboxyvinyl)-D-glucosamine => UDP-N-acetylmuramate. UDP-N-acetylmuramate + NAD+ <=> UDP-N-acetyl-3-(1-carboxyvinyl)-D-glucosamine + NADH + H+ (R03191, EC 1.3.1.98). Catalysed by UDP-N-acetylmuramate dehydrogenase: CBW65_15695. Alternatively: UDP-N-acetylmuramate + NADP+ <=> UDP-N-acetyl-3-(1-carboxyvinyl)-D-glucosamine + NADPH + H+ (R03192, EC 1.3.1.98). Catalysed by UDP-N-acetylmuramate dehydrogenase: CBW65_15695.

[Reaction sequence 2]
Step 1: D-Fructose 6-phosphate <=> D-Mannose 6-phosphate. D-Mannose 6-phosphate <=> D-Fructose 6-phosphate (R00772, EC 5.3.1.8). Catalysed by glucose/mannose-6-phosphate isomerase: CBW65_12435.
Step 2: D-Mannose 6-phosphate <=> D-Mannose 1-phosphate (R01818, EC 5.4.2.8). Catalysed by mannose-1-phosphate guanylyltransferase / phosphomannomutase: CBW65_00530.
Step 3: D-Mannose 1-phosphate => GDP-mannose. GTP + D-Mannose 1-phosphate <=> Diphosphate + GDP-mannose (R00885, EC 2.7.7.13). Catalysed by mannose-1-phosphate guanylyltransferase: CBW65_21705; mannose-1-phosphate guanylyltransferase / phosphomannomutase: CBW65_00530.

[Reaction sequence 3]
Step 1: UDP-glucose => UDP-glucuronate. UDP-glucose + H2O + 2 NAD+ <=> UDP-glucuronate + 2 NADH + 2 H+ (R00286, EC 1.1.1.22). Catalysed by UDPglucose 6-dehydrogenase: CBW65_20350.
Step 2: UDP-glucuronate <=> UDP-D-galacturonate (R01385, EC 5.1.3.6). Catalysed by UDP-glucuronate 4-epimerase: CBW65_09255.

[Reaction sequence 4 (genes listed for only part of it)]
Step 1: UDP-N-acetyl-alpha-D-glucosamine => UDP-N-acetyl-2-amino-2-deoxy-D-glucuronate. UDP-N-acetyl-alpha-D-glucosamine + 2 NAD+ + H2O <=> UDP-N-acetyl-2-amino-2-deoxy-D-glucuronate + 2 NADH + 2 H+ (R00421, EC 1.1.1.136). Catalysed by UDP-N-acetyl-D-glucosamine/UDP-N-acetyl-D-galactosamine dehydrogenase: CBW65_09260.
Step 2: UDP-N-acetyl-2-amino-2-deoxy-D-glucuronate <=> UDP-N-acetyl-D-galactosaminuronic acid. Reaction R08706. No gene is listed for this step.
Step 3: From the substrate of step 1: UDP-N-acetyl-alpha-D-glucosamine <=> UDP-N-acetyl-D-galactosamine. Reaction R00418. No gene is listed for this step.
Step 4: UDP-N-acetyl-D-galactosamine => UDP-N-acetyl-D-galactosaminuronic acid. UDP-N-acetyl-D-galactosamine + 2 NAD+ + H2O <=> UDP-N-acetyl-D-galactosaminuronic acid + 2 NADH + 2 H+ (R06894, EC 1.1.1.-). Catalysed by UDP-N-acetyl-D-glucosamine/UDP-N-acetyl-D-galactosamine dehydrogenase: CBW65_09260.

[Further reactions]
- D-glycero-beta-D-manno-Heptose 1,7-bisphosphate => D-glycero-beta-D-manno-Heptose 1-phosphate. D-glycero-beta-D-manno-Heptose 1,7-bisphosphate + H2O <=> D-glycero-beta-D-manno-Heptose 1-phosphate + Orthophosphate (R05647, EC 3.1.3.82). Catalysed by D-glycero-D-manno-heptose 1,7-bisphosphate phosphatase: CBW65_22675.
- D-Glucose 1-phosphate => dTDP-glucose. dTTP + D-Glucose 1-phosphate <=> Diphosphate + dTDP-glucose (R02328, EC 2.7.7.24). Catalysed by glucose-1-phosphate thymidylyltransferase: CBW65_20345.
- GDP-4-dehydro-6-deoxy-D-mannose => GDP-4-amino-4,6-dideoxy-alpha-D-mannose. GDP-4-amino-4,6-dideoxy-alpha-D-mannose + 2-Oxoglutarate <=> GDP-4-dehydro-6-deoxy-D-mannose + L-Glutamate (R10460, EC 2.6.1.102). Catalysed by perosamine synthetase: CBW65_04560, CBW65_09280.
- D-glycero-alpha-D-manno-Heptose 1,7-bisphosphate => D-glycero-alpha-D-manno-Heptose 1-phosphate. D-glycero-alpha-D-manno-Heptose 1,7-bisphosphate + H2O <=> D-glycero-alpha-D-manno-Heptose 1-phosphate + Orthophosphate (R09771, EC 3.1.3.83). Catalysed by D-glycero-D-manno-heptose 1,7-bisphosphate phosphatase: CBW65_22675.
- 1,6-Anhydro-N-acetyl-beta-muramate => N-Acetylmuramic acid 6-phosphate. ATP + 1,6-Anhydro-N-acetyl-beta-muramate + H2O <=> ADP + N-Acetylmuramic acid 6-phosphate (R12755, EC 2.7.1.170). Catalysed by anhydro-N-acetylmuramic acid kinase: CBW65_19225.
- alpha-D-Glucose => alpha-D-Glucose 6-phosphate. ATP + alpha-D-Glucose <=> ADP + alpha-D-Glucose 6-phosphate (R01786, EC 2.7.1.2). Catalysed by glucokinase: CBW65_01605.
- N,N'-Diacetyllegionaminate => CMP-N,N'-diacetyllegionaminate. CTP + N,N'-Diacetyllegionaminate <=> CMP-N,N'-diacetyllegionaminate + Diphosphate (R10182, EC 2.7.7.82). Catalysed by CMP-N,N'-diacetyllegionaminic acid synthase: CBW65_04520.
- UDP-N-acetyl-alpha-D-glucosamine <=> UDP-N-acetyl-D-mannosamine (R00420, EC 5.1.3.14). Catalysed by UDP-N-acetylglucosamine 2-epimerase (non-hydrolysing): CBW65_05200.
- UDP-glucose <=> UDP-alpha-D-galactose (R00291, EC 5.1.3.2). Catalysed by UDP-glucose 4-epimerase: CBW65_10615.
- alpha-D-Glucose 6-phosphate <=> D-Fructose 6-phosphate (R13199, EC 5.3.1.9). Catalysed by glucose-6-phosphate isomerase: CBW65_04340, CBW65_09300; glucose/mannose-6-phosphate isomerase: CBW65_12435.
- D-Fructose => D-Fructose 6-phosphate. ATP + D-Fructose <=> ADP + D-Fructose 6-phosphate (R00760, EC 2.7.1.4). Catalysed by fructokinase: CBW65_10230.

This pathway is Biosynthesis of nucleotide sugars - Tumebacillus avium.
KEGG pathway tum01250
Class: Pathway map

[Modules complete in this genome]
- UDP-GlcNAc biosynthesis, prokaryotes, Fru-6P => UDP-GlcNAc (M00909)
- UDP-MurNAc biosynthesis, Fru-6P => UDP-MurNAc (M00995)
- UDP-GlcA/GalA biosynthesis, UDP-Glc => UDP-GlcA => UDP-GalA (M00999)
- GDP-Man biosynthesis, Fru-6P => GDP-Man (M01000)
